One subsystem of iEhel (maureencarey/paradigm), a genome-scale metabolic model of an organism or community that the file does not name: 3 reactions.
The model file names no subsystems; reactions are grouped by the subsystem or pathway that their identifiers have in BiGG, VMH, KEGG or MetaCyc, so a group may be only a fragment of its pathway.

1. L-Lactaldehyde:NADP+ 1-oxidoreductase, EC 1.2.1.49, 1.1.1.283
   H+ + Methylglyoxal + NADPH -> L-Lactaldehyde + NADP+  (cytoplasm)

2. Hydroxyacylglutathione hydrolase, EC 3.1.2.6
   H2O + (R)-S-Lactoylglutathione -> Reduced glutathione + H+ + D-Lactate  (cytoplasm)

3. Aldose reductase (methylglyoxal), EC 1.1.1.-
   H+ + Methylglyoxal + NADPH -> Acetol cytosol + NADP+  (cytoplasm)

Subsystem: Methylglyoxal Metabolism